Purine metabolism in Lactobacillus taiwanensis
Subsystem of Lactobacillus taiwanensis strain 111k (Tjmoutinho/Lactobacillus), a genome-scale metabolic model of Lactobacillus taiwanensis. It holds 32 reactions and 24 genes.
The model file names no subsystems; reactions are grouped by the subsystem or pathway that their identifiers have in BiGG, VMH, KEGG or MetaCyc, so a group may be only a fragment of its pathway.

1. ATP phosphohydrolase (protein-secreting) (rxn00062_c), EC 3.6.1.15, 3.6.1.3, 3.6.1.5
   H2O + ATP -> ADP + Phosphate + H+  (cytosol)
   Genes: 508451_._19_._peg_._1714

2. guanosine-3',5'-bis(diphosphate) 3'-diphosphohydrolase (rxn00242_c), EC 3.1.7.2
   H2O + Guanosine 3',5'-bis(diphosphate) -> PPi + GDP  (cytosol)
   Genes: 508451_._19_._peg_._863

3. ATP:AMP phosphotransferase (rxn00097_c), EC 2.7.4.3
   ATP + AMP + H+ <-> 2 ADP  (cytosol)
   Genes: 508451_._19_._peg_._206

4. 2'-Deoxyguanosine 5'-triphosphate:oxydized-thioredoxin 2'-oxidoreductase (rxn05234_c), EC 1.17.4.2
   GTP + trdrd -> H2O + dGTP + trdox  (cytosol)
   Genes: 508451_._19_._peg_._683

5. ATP:deoxyguanosine 5'-phosphotransferase (rxn01444_c), EC 2.7.1.113
   ATP + Deoxyguanosine <-> ADP + H+ + dGMP  (cytosol)
   Genes: ((508451_._19_._peg_._475 or 508451_._19_._peg_._476) and (508451_._19_._peg_._475 or 508451_._19_._peg_._476)) or (508451_._19_._peg_._475 or 508451_._19_._peg_._476)

6. ATP:(d)GMP phosphotransferase (rxn01509_c), EC 2.7.4.12, 2.7.4.8
   ATP + H+ + dGMP <-> ADP + dGDP  (cytosol)
   Genes: 508451_._19_._peg_._960 or 508451_._19_._peg_._960

7. Adenosine ribohydrolase (rxn00927_c), EC 3.2.2.1, 3.2.2.7, 3.2.2.8
   H2O + Adenosine <-> D-Ribose + Adenine  (cytosol)
   Genes: 508451_._19_._peg_._1315

8. Xanthosine ribohydrolase (rxn01545_c), EC 3.2.2.1, 3.2.2.8
   H2O + Xanthosine <-> D-Ribose + XAN  (cytosol)
   Genes: 508451_._19_._peg_._1315

9. Inosine ribohydrolase (rxn01299_c), EC 3.2.2.1, 3.2.2.2, 3.2.2.8
   H2O + Inosine <-> D-Ribose + HYXN  (cytosol)
   Genes: 508451_._19_._peg_._1315

10. Guanosine ribohydrolase (rxn01226_c), EC 3.2.2.1, 3.2.2.8
   H2O + Guanosine <-> D-Ribose + Guanine  (cytosol)
   Genes: 508451_._19_._peg_._1315

11. GMP:diphosphate 5-phospho-alpha-D-ribosyltransferase (rxn00915_c), EC 2.4.2.22, 2.4.2.7, 2.4.2.8
   PRPP + Guanine -> PPi + H+ + GMP  (cytosol)
   Genes: 508451_._19_._peg_._1392 or 508451_._19_._peg_._1523

12. inosine-5'-phosphate:NADP+ oxidoreductase (aminating) (rxn00837_c), EC 1.6.6.8, 1.7.1.7
   NADPH + 2 H+ + GMP -> NADP + NH3 + IMP  (cytosol)
   Genes: 508451_._19_._peg_._113

13. IMP:L-aspartate ligase (GDP-forming) (rxn00838_c), EC 6.3.4.4
   GTP + L-Aspartate + IMP -> Phosphate + GDP + 2 H+ + Adenylosuccinate  (cytosol)
   Genes: 508451_._19_._peg_._112

14. N6-(1,2-dicarboxyethyl)AMP AMP-lyase (fumarate-forming) (rxn00800_c), EC 4.3.2.2
   Adenylosuccinate <-> AMP + Fumarate  (cytosol)
   Genes: 508451_._19_._peg_._111 or 508451_._19_._peg_._111

15. 1-(5'-Phosphoribosyl)-5-amino-4-(N-succinocarboxamide)-imidazole AMP-lyase (rxn03136_c), EC 4.3.2.2
   SAICAR <-> H+ + Fumarate + AICAR  (cytosol)
   Genes: 508451_._19_._peg_._111 or 508451_._19_._peg_._111

16. IMP:NAD+ oxidoreductase (rxn00834_c), EC 1.1.1.205
   H2O + NAD + IMP <-> NADH + H+ + XMP  (cytosol)
   Genes: 508451_._19_._peg_._573

17. ATP:GMP phosphotransferase (rxn00239_c), EC 2.7.4.8
   ATP + H+ + GMP <-> ADP + GDP  (cytosol)
   Genes: 508451_._19_._peg_._960 or 508451_._19_._peg_._960

18. IMP:diphosphate phospho-D-ribosyltransferase (rxn00836_c), EC 2.4.2.8
   PRPP + HYXN -> PPi + H+ + IMP  (cytosol)
   Genes: 508451_._19_._peg_._1392 or 508451_._19_._peg_._1523

19. XMP:pyrophosphate phosphoribosyltransferase (rxn01544_c), EC 2.4.2.22, 2.4.2.8
   PRPP + XAN -> PPi + H+ + XMP  (cytosol)
   Genes: (508451_._19_._peg_._1392 or 508451_._19_._peg_._1523) or 508451_._19_._peg_._287

20. AMP:diphosphate phospho-D-ribosyltransferase (rxn00139_c), EC 2.4.2.7, 2.4.2.8
   PRPP + Adenine -> PPi + AMP + H+  (cytosol)
   Genes: 508451_._19_._peg_._891

21. ADPribose ribophosphohydrolase (rxn00775_c), EC 3.6.1.-, 3.6.1.13, 3.6.1.21
   H2O + ADPribose -> AMP + 2 H+ + ribose-5-phosphate  (cytosol)
   Genes: 508451_._19_._peg_._1873 or 508451_._19_._peg_._778

22. ATP:deoxyadenosine 5'-phosphotransferase (rxn01508_c), EC 2.7.1.76
   ATP + Deoxyadenosine <-> ADP + H+ + dAMP  (cytosol)
   Genes: (508451_._19_._peg_._475 or 508451_._19_._peg_._476) and (508451_._19_._peg_._475 or 508451_._19_._peg_._476)

23. ATP:dAMP phosphotransferase (rxn01127_c), EC 2.7.4.11, 2.7.4.3
   ATP + H+ + dAMP <-> ADP + dADP  (cytosol)
   Genes: 508451_._19_._peg_._206

24. 2'-Deoxyadenosine 5'-diphosphate:oxidized-thioredoxin 2'-oxidoreductase (rxn05231_c), EC 1.17.4.1
   ADP + trdrd -> H2O + dADP + trdox  (cytosol)
   Genes: 508451_._19_._peg_._1737

25. ATP:GTP 3'-diphosphotransferase (rxn00303_c), EC 2.7.6.5
   ATP + GTP <-> AMP + 2 H+ + Guanosine 5'-triphosphate,3'-diphosphate  (cytosol)
   Genes: 508451_._19_._peg_._863 or (508451_._19_._peg_._1539 or 508451_._19_._peg_._1650)

26. 2',3'-Cyclic AMP 3'-nucleotidohydrolase (rxn02521_c), EC 3.1.4.16
   H2O + 2',3'-Cyclic AMP -> H+ + 3'-AMP  (cytosol)
   Genes: 508451_._19_._peg_._1307

27. 2',3'-Cyclic GMP 3'-nucleotidohydrolase (rxn03483_c), EC 3.1.4.16
   H2O + 2',3'-Cyclic GMP -> H+ + Gp  (cytosol)
   Genes: 508451_._19_._peg_._1307

28. ATP:adenosine 5'-phosphotransferase (rxn00134_c), EC 2.7.1.20, 2.7.1.74
   ATP + Adenosine <-> ADP + AMP + H+  (cytosol)
   Genes: 508451_._19_._peg_._6

29. 2'-Deoxyguanosine 5'-diphosphate:oxidized-thioredoxin 2'-oxidoreductase (rxn05233_c), EC 1.17.4.1
   GDP + trdrd -> H2O + dGDP + trdox  (cytosol)
   Genes: 508451_._19_._peg_._1737

30. 5-Hydroxyisourate amidohydrolase (rxn04453_c), EC 3.5.2.17
   H2O + 5-Hydroxyisourate -> H+ + 5-Hydroxy-2-oxo-4-ureido-2,5-dihydro-1H-imidazole-5-carboxylate  (cytosol)
   Genes: 508451_._19_._peg_._816

31. rxn04457 (rxn04457_c)
   5-Hydroxy-2-oxo-4-ureido-2,5-dihydro-1H-imidazole-5-carboxylate -> CO2 + (R)-Allantoin  (cytosol)

32. 2'-Deoxyadenosine 5'-triphosphate:oxydized-thioredoxin 2'-oxidoreductase (rxn05232_c), EC 1.17.4.2
   ATP + trdrd -> H2O + dATP + trdox  (cytosol)
   Genes: 508451_._19_._peg_._683

Genes: 508451_._19_._peg_._1392, 508451_._19_._peg_._1523, 508451_._19_._peg_._1714, 508451_._19_._peg_._111, 508451_._19_._peg_._863, 508451_._19_._peg_._113, 508451_._19_._peg_._206, 508451_._19_._peg_._683, 508451_._19_._peg_._475, 508451_._19_._peg_._476, 508451_._19_._peg_._1315, 508451_._19_._peg_._891, 508451_._19_._peg_._112, 508451_._19_._peg_._960, 508451_._19_._peg_._287, 508451_._19_._peg_._1873, 508451_._19_._peg_._778, 508451_._19_._peg_._1737, 508451_._19_._peg_._1539, 508451_._19_._peg_._1650, 508451_._19_._peg_._1307, 508451_._19_._peg_._573, 508451_._19_._peg_._6, 508451_._19_._peg_._816